Vitamin B6 metabolism in Lactobacillus delbrueckii subsp. lactis
Subsystem of Lactobacillus delbrueckii subsp. lactis strain KCTC 3035 (Tjmoutinho/Lactobacillus), a genome-scale metabolic model of Lactobacillus delbrueckii subsp. lactis. It holds 7 reactions and 7 genes.
The model file names no subsystems; reactions are grouped by the subsystem or pathway that their identifiers have in BiGG, VMH, KEGG or MetaCyc, so a group may be only a fragment of its pathway.

1. D-erythrose 4-phosphate:NAD+ oxidoreductase (rxn01331_c), EC 1.2.1.72
   H2O + NAD + D-Erythrose4-phosphate → NADH + 2 H+ + 4-Phosphoerythronate  (cytosol)
   Genes: 29397_._16_._peg_._1009

2. ATP:pyridoxal 5'-phosphotransferase (rxn00124_c), EC 2.7.1.35
   ATP + Pyridoxal ⇌ ADP + Pyridoxal phosphate + H+  (cytosol)
   Genes: 29397_._16_._peg_._1570 or (29397_._16_._peg_._1977 or 29397_._16_._peg_._7)

3. O-Phospho-4-hydroxy-L-threonine phospho-lyase (adding water) (rxn03446_c), EC 4.2.3.1
   H2O + 4-(Phosphonooxy)-threonine → Phosphate + 4-Hydroxy-L-threonine  (cytosol)
   Genes: 29397_._16_._peg_._1976 or 29397_._16_._peg_._6

4. ATP:pyridoxine 5'-phosphotransferase (rxn01396_c), EC 2.7.1.-, 2.7.1.35
   ATP + Pyridoxol ⇌ ADP + H+ + Pyridoxine phosphate  (cytosol)
   Genes: 29397_._16_._peg_._1570 or (29397_._16_._peg_._1977 or 29397_._16_._peg_._7)

5. ATP:pyridoxal 5'-phosphotransferase (rxn01807_c), EC 2.7.1.35
   ATP + PM ⇌ ADP + H+ + Pyridoxamine phosphate  (cytosol)
   Genes: 29397_._16_._peg_._1570 or (29397_._16_._peg_._1977 or 29397_._16_._peg_._7)

6. O-Phospho-4-hydroxy-L-threonine:2-oxoglutarate aminotransferase (rxn03445_c), EC 2.6.1.52
   2-Oxoglutarate + 4-(Phosphonooxy)-threonine ⇌ L-Glutamate + 2-Oxo-3-hydroxy-4-phosphobutanoate  (cytosol)
   Genes: 29397_._16_._peg_._669

7. Pyridoxal 5-phosphate synthase (rxn05144_c)
   L-Glutamine + Glyceraldehyde3-phosphate + D-Ribulose5-phosphate → 3 H2O + Phosphate + Pyridoxal phosphate + L-Glutamate + H+  (cytosol)